Path2Models BMID000000142405: Benzoate degradation
Organism: Anabaena cylindrica (strain ATCC 27899 / PCC 7122)
3 reactions and 3 genes.
The model assigns no subsystems; reactions are grouped by the KEGG pathway of their KEGG reaction, so a group may be only a fragment of its pathway. Arrows are two-way because the pipeline did not curate directions.

1. 4-Carboxymuconolactone carboxy-lyase, EC 4.1.1.44
   H(+) + 2-(carboxylatomethyl)-5-oxo-2,5-dihydro-2-furoate(2-) <=> CO(2) + 5-oxo-4,5-dihydro-2-furylacetate  (intracellular)
   Genes: Anacy_2317

2. 5-oxo-2,5-dihydrofuran-2-acetate delta3-delat2-isomerase, EC 5.3.3.4
   5-oxo-2,5-dihydro-2-furylacetate <=> 5-oxo-4,5-dihydro-2-furylacetate  (intracellular)
   Genes: Anacy_1034

3. R03966, EC 5.3.2.-, 5.3.2.6
   (3E)-2-oxohex-3-enedioate <=> (3E)-2-oxohex-3-enedioate  (intracellular)
   Genes: Anacy_1803

Genes: Anacy_2317, Anacy_1034, Anacy_1803